Biosynthesis of cofactors - Staphylococcus lutrae
KEGG pathway slz01240
Organism: Staphylococcus lutrae (Prokaryotes > Bacteria > Bacilli > Staphylococcus)
Projected from a reference pathway through KEGG orthologs, so not all of it need apply to this organism.
Class: Pathway map

Riboflavin biosynthesis, plants and bacteria, GTP => riboflavin/FMN/FAD (module M00125, complete in this genome)
1) GTP => 2,5-Diamino-6-(5-phospho-D-ribosylamino)pyrimidin-4(3H)-one. GTP + 4 H2O <=> Formate + 2,5-Diamino-6-(5-phospho-D-ribosylamino)pyrimidin-4(3H)-one + 2 Orthophosphate (R00425, EC 3.5.4.25). Catalysed by 3,4-dihydroxy 2-butanone 4-phosphate synthase / GTP cyclohydrolase II: B5P37_01125.
2) 2,5-Diamino-6-(5-phospho-D-ribosylamino)pyrimidin-4(3H)-one => 5-Amino-6-(5'-phosphoribosylamino)uracil. 2,5-Diamino-6-(5-phospho-D-ribosylamino)pyrimidin-4(3H)-one + H2O <=> 5-Amino-6-(5'-phosphoribosylamino)uracil + Ammonia (R03459, EC 3.5.4.26). Catalysed by diaminohydroxyphosphoribosylaminopyrimidine deaminase / 5-amino-6-(5-phosphoribosylamino)uracil reductase: B5P37_01135.
3) 5-Amino-6-(5'-phosphoribosylamino)uracil => 5-Amino-6-(5'-phospho-D-ribitylamino)uracil. 5-Amino-6-(5'-phospho-D-ribitylamino)uracil + NADP+ <=> 5-Amino-6-(5'-phosphoribosylamino)uracil + NADPH + H+ (R03458, EC 1.1.1.193). Catalysed by diaminohydroxyphosphoribosylaminopyrimidine deaminase / 5-amino-6-(5-phosphoribosylamino)uracil reductase: B5P37_01135.
4) 5-Amino-6-(5'-phospho-D-ribitylamino)uracil => 5-Amino-6-(1-D-ribitylamino)uracil. 5-Amino-6-(5'-phospho-D-ribitylamino)uracil + H2O <=> 5-Amino-6-(1-D-ribitylamino)uracil + Orthophosphate (R07280, EC 3.1.3.104). Catalysed by 5-amino-6-(5-phospho-D-ribitylamino)uracil phosphatase: B5P37_08840.
5) New starting compound: D-Ribulose 5-phosphate => L-3,4-Dihydroxybutan-2-one 4-phosphate. D-Ribulose 5-phosphate <=> L-3,4-Dihydroxybutan-2-one 4-phosphate + Formate (R07281, EC 4.1.99.12). Catalysed by 3,4-dihydroxy 2-butanone 4-phosphate synthase / GTP cyclohydrolase II: B5P37_01125.
6) 5-Amino-6-(1-D-ribitylamino)uracil + L-3,4-Dihydroxybutan-2-one 4-phosphate => 6,7-Dimethyl-8-(D-ribityl)lumazine. 5-Amino-6-(1-D-ribitylamino)uracil + L-3,4-Dihydroxybutan-2-one 4-phosphate <=> 6,7-Dimethyl-8-(D-ribityl)lumazine + 2 H2O + Orthophosphate (R04457, EC 2.5.1.78). Catalysed by 6,7-dimethyl-8-ribityllumazine synthase: B5P37_01120.
7) 6,7-Dimethyl-8-(D-ribityl)lumazine => Riboflavin. 2 6,7-Dimethyl-8-(D-ribityl)lumazine <=> Riboflavin + 5-Amino-6-(1-D-ribitylamino)uracil (R00066, EC 2.5.1.9). Catalysed by riboflavin synthase: B5P37_01130.
8) Riboflavin => FMN. ATP + Riboflavin <=> ADP + FMN (R00549, EC 2.7.1.26). Catalysed by riboflavin kinase / FMN adenylyltransferase: B5P37_10545.
9) FMN => FAD. ATP + FMN <=> Diphosphate + FAD (R00161, EC 2.7.7.2). Catalysed by riboflavin kinase / FMN adenylyltransferase: B5P37_10545.

Menaquinone biosynthesis, chorismate (+ polyprenyl-PP) => menaquinol (module M00116, complete in this genome)
1) Chorismate <=> Isochorismate (R01717, EC 5.4.4.2). Catalysed by menaquinone-specific isochorismate synthase: B5P37_09235.
2) Isochorismate => 2-Succinyl-5-enolpyruvyl-6-hydroxy-3-cyclohexene-1-carboxylate. Isochorismate + 2-Oxoglutarate <=> 2-Succinyl-5-enolpyruvyl-6-hydroxy-3-cyclohexene-1-carboxylate + CO2 (R08165, EC 2.2.1.9). Catalysed by 2-succinyl-5-enolpyruvyl-6-hydroxy-3-cyclohexene-1-carboxylate synthase: B5P37_09240.
3) 2-Succinyl-5-enolpyruvyl-6-hydroxy-3-cyclohexene-1-carboxylate => (1R,6R)-6-Hydroxy-2-succinylcyclohexa-2,4-diene-1-carboxylate. 2-Succinyl-5-enolpyruvyl-6-hydroxy-3-cyclohexene-1-carboxylate <=> (1R,6R)-6-Hydroxy-2-succinylcyclohexa-2,4-diene-1-carboxylate + Pyruvate (R08166, EC 4.2.99.20). Catalysed by 2-succinyl-6-hydroxy-2,4-cyclohexadiene-1-carboxylate synthase: B5P37_09245.
4) (1R,6R)-6-Hydroxy-2-succinylcyclohexa-2,4-diene-1-carboxylate => 2-Succinylbenzoate. 2-Succinylbenzoate + H2O <=> (1R,6R)-6-Hydroxy-2-succinylcyclohexa-2,4-diene-1-carboxylate (R04031, EC 4.2.1.113). Catalysed by o-succinylbenzoate synthase: B5P37_01225.
5) 2-Succinylbenzoate => 2-Succinylbenzoyl-CoA. ATP + 2-Succinylbenzoate + CoA <=> AMP + Diphosphate + 2-Succinylbenzoyl-CoA (R04030, EC 6.2.1.26). Catalysed by o-succinylbenzoate---CoA ligase: B5P37_01230.
6) 2-Succinylbenzoyl-CoA => 1,4-Dihydroxy-2-naphthoyl-CoA. 2-Succinylbenzoyl-CoA <=> 1,4-Dihydroxy-2-naphthoyl-CoA + H2O (R07263, EC 4.1.3.36). Catalysed by naphthoate synthase: B5P37_09250.
7) 1,4-Dihydroxy-2-naphthoyl-CoA => 1,4-Dihydroxy-2-naphthoate. 1,4-Dihydroxy-2-naphthoyl-CoA + H2O <=> 1,4-Dihydroxy-2-naphthoate + CoA (R07262, EC 3.1.2.28). Catalysed by 1,4-dihydroxy-2-naphthoyl-CoA hydrolase: B5P37_08705.
8) 1,4-Dihydroxy-2-naphthoate + all-trans-Polyprenyl diphosphate => Demethylmenaquinol. all-trans-Polyprenyl diphosphate + 1,4-Dihydroxy-2-naphthoate <=> Demethylmenaquinol + Diphosphate + CO2 (R10757, EC 2.5.1.74). Catalysed by 1,4-dihydroxy-2-naphthoate polyprenyltransferase: B5P37_09230.
9) Demethylmenaquinol => Menaquinol. Demethylmenaquinol + S-Adenosyl-L-methionine <=> Menaquinol + S-Adenosyl-L-homocysteine (R09736, EC 2.1.1.163). Catalysed by demethylmenaquinone methyltransferase / 2-methoxy-6-polyprenyl-1,4-benzoquinol methylase: B5P37_11410.

Heme biosynthesis, bacteria, glutamyl-tRNA => coproporphyrin III => heme (module M00926, complete in this genome)
1) L-Glutamyl-tRNA(Glu) => (S)-4-Amino-5-oxopentanoate. L-Glutamyl-tRNA(Glu) + NADPH + H+ <=> (S)-4-Amino-5-oxopentanoate + tRNA(Glu) + NADP+ (R04109, EC 1.2.1.70). Catalysed by glutamyl-tRNA reductase: B5P37_00655.
2) (S)-4-Amino-5-oxopentanoate => 5-Aminolevulinate. 5-Aminolevulinate <=> (S)-4-Amino-5-oxopentanoate (R02272, EC 5.4.3.8). Catalysed by glutamate-1-semialdehyde 2,1-aminomutase: B5P37_00630, B5P37_01740.
3) 5-Aminolevulinate => Porphobilinogen. 2 5-Aminolevulinate <=> Porphobilinogen + 2 H2O (R00036, EC 4.2.1.24). Catalysed by porphobilinogen synthase: B5P37_00635.
4) Porphobilinogen => Hydroxymethylbilane. 4 Porphobilinogen + H2O <=> Hydroxymethylbilane + 4 Ammonia (R00084, EC 2.5.1.61). Catalysed by hydroxymethylbilane synthase: B5P37_00645.
5) Hydroxymethylbilane => Uroporphyrinogen III. Hydroxymethylbilane <=> Uroporphyrinogen III + H2O (R03165, EC 4.2.1.75). Catalysed by uroporphyrinogen-III synthase: B5P37_00640.
6) Uroporphyrinogen III => Coproporphyrinogen III. Uroporphyrinogen III <=> Coproporphyrinogen III + 4 CO2 (R03197, EC 4.1.1.37). Catalysed by uroporphyrinogen decarboxylase: B5P37_01390.
7) Coproporphyrinogen III => Coproporphyrin III. Coproporphyrinogen III + 3 Oxygen <=> Coproporphyrin III + 3 Hydrogen peroxide (R04178, EC 1.3.3.15). Catalysed by protoporphyrinogen/coproporphyrinogen III oxidase: B5P37_01380.
8) Coproporphyrin III => Fe-coproporphyrin III. Fe-coproporphyrin III + 2 H+ <=> Coproporphyrin III + Fe2+ (R11329, EC 4.99.1.9). Catalysed by protoporphyrin/coproporphyrin ferrochelatase: B5P37_01385.
9) Fe-coproporphyrin III => Heme. Fe-coproporphyrin III + 2 Hydrogen peroxide <=> Heme + 2 CO2 + 4 H2O (R11522, EC 1.3.98.5). Catalysed by hydrogen peroxide-dependent heme synthase: B5P37_07385.

Siroheme biosynthesis, glutamyl-tRNA => siroheme (module M00846, complete in this genome)
1) L-Glutamyl-tRNA(Glu) => (S)-4-Amino-5-oxopentanoate. Reaction R04109 (B5P37_00655), as in step 1 of module M00926.
2) (S)-4-Amino-5-oxopentanoate => 5-Aminolevulinate. Reaction R02272 (B5P37_00630, B5P37_01740), as in step 2 of module M00926.
3) 5-Aminolevulinate => Porphobilinogen. Reaction R00036 (B5P37_00635), as in step 3 of module M00926.
4) Porphobilinogen => Hydroxymethylbilane. Reaction R00084 (B5P37_00645), as in step 4 of module M00926.
5) Hydroxymethylbilane => Uroporphyrinogen III. Reaction R03165 (B5P37_00640), as in step 5 of module M00926.
6) Uroporphyrinogen III => Precorrin 2. 2 S-Adenosyl-L-methionine + Uroporphyrinogen III <=> 2 S-Adenosyl-L-homocysteine + Precorrin 2 (R03194, EC 2.1.1.107). Catalysed by uroporphyrin-III C-methyltransferase: B5P37_04085.
7) Precorrin 2 => Sirohydrochlorin. Precorrin 2 + NAD+ <=> Sirohydrochlorin + NADH + H+ (R03947, EC 1.3.1.76). Catalysed by precorrin-2 dehydrogenase: B5P37_04100.
8) Sirohydrochlorin => Siroheme. Siroheme + 2 H+ <=> Fe2+ + Sirohydrochlorin (R02864, EC 4.99.1.4). Catalysed by sirohydrochlorin ferrochelatase: B5P37_04105.

Tetrahydrofolate biosynthesis, GTP => THF (module M00126, complete in this genome)
1) GTP => Formamidopyrimidine nucleoside triphosphate. GTP + H2O <=> Formamidopyrimidine nucleoside triphosphate (R00428, EC 3.5.4.16). Catalysed by GTP cyclohydrolase IB: B5P37_07270.
2) Formamidopyrimidine nucleoside triphosphate => 2,5-Diaminopyrimidine nucleoside triphosphate. Formamidopyrimidine nucleoside triphosphate + H2O <=> 2,5-Diaminopyrimidine nucleoside triphosphate + Formate (R05046, EC 3.5.4.16). Catalysed by GTP cyclohydrolase IB: B5P37_07270.
3) 2,5-Diaminopyrimidine nucleoside triphosphate <=> 2,5-Diamino-6-(5'-triphosphoryl-3',4'-trihydroxy-2'-oxopentyl)-amino-4-oxopyrimidine (R05048, EC 3.5.4.16). Catalysed by GTP cyclohydrolase IB: B5P37_07270.
4) 2,5-Diamino-6-(5'-triphosphoryl-3',4'-trihydroxy-2'-oxopentyl)-amino-4-oxopyrimidine => 7,8-Dihydroneopterin 3'-triphosphate. 7,8-Dihydroneopterin 3'-triphosphate + H2O <=> 2,5-Diamino-6-(5'-triphosphoryl-3',4'-trihydroxy-2'-oxopentyl)-amino-4-oxopyrimidine (R04639, EC 3.5.4.16). Catalysed by GTP cyclohydrolase IB: B5P37_07270.
5) 7,8-Dihydroneopterin 3'-triphosphate => Dihydroneopterin phosphate. Reaction R04638. No gene is listed for this step.
6) Dihydroneopterin phosphate => 7,8-Dihydroneopterin. Reaction R04621. No gene is listed for this step.
* Alternative to steps 5-6: 7,8-Dihydroneopterin 3'-triphosphate => 7,8-Dihydroneopterin. 7,8-Dihydroneopterin 3'-triphosphate + 3 H2O <=> 7,8-Dihydroneopterin + 3 Orthophosphate (R04620, EC 3.1.3.1). Catalysed by alkaline phosphatase: B5P37_04835.
7) 7,8-Dihydroneopterin => 6-(Hydroxymethyl)-7,8-dihydropterin. 7,8-Dihydroneopterin <=> Glycolaldehyde + 6-(Hydroxymethyl)-7,8-dihydropterin (R03504, EC 4.1.2.25). Catalysed by 7,8-dihydroneopterin aldolase/epimerase/oxygenase: B5P37_06875.
8) 6-(Hydroxymethyl)-7,8-dihydropterin => 6-Hydroxymethyl-7,8-dihydropterin diphosphate. ATP + 6-(Hydroxymethyl)-7,8-dihydropterin <=> AMP + 6-Hydroxymethyl-7,8-dihydropterin diphosphate (R03503, EC 2.7.6.3). Catalysed by 2-amino-4-hydroxy-6-hydroxymethyldihydropteridine diphosphokinase: B5P37_06880.
9) From the product of step 7: 6-(Hydroxymethyl)-7,8-dihydropterin => Dihydropteroate. 6-(Hydroxymethyl)-7,8-dihydropterin + 4-Aminobenzoate <=> Dihydropteroate + H2O (R03066, EC 2.5.1.15). Catalysed by dihydropteroate synthase: B5P37_06870.
10) From the product of step 8: 6-Hydroxymethyl-7,8-dihydropterin diphosphate => Dihydropteroate. 6-Hydroxymethyl-7,8-dihydropterin diphosphate + 4-Aminobenzoate <=> Diphosphate + Dihydropteroate (R03067, EC 2.5.1.15). Catalysed by dihydropteroate synthase: B5P37_06870.
11) Dihydropteroate => Dihydrofolate. ATP + Dihydropteroate + L-Glutamate <=> ADP + Orthophosphate + Dihydrofolate (R02237, EC 6.3.2.12, 6.3.2.17). Catalysed by dihydrofolate synthase / folylpolyglutamate synthase: B5P37_00610.
12) Dihydrofolate <=> Tetrahydrofolate. Tetrahydrofolate + NAD+ <=> Dihydrofolate + NADH + H+ (R00936, EC 1.5.1.3). Catalysed by dihydrofolate reductase: B5P37_11235. Alternatively: Tetrahydrofolate + NADP+ <=> Dihydrofolate + NADPH + H+ (R00939, EC 1.5.1.3). Catalysed by dihydrofolate reductase: B5P37_11235.

Pyrimidine ribonucleotide biosynthesis, UMP => UDP/UTP,CDP/CTP (module M00052, complete in this genome)
1) UMP <=> UDP. ATP + UMP <=> ADP + UDP (R00158, EC 2.7.4.22). Catalysed by uridylate kinase: B5P37_10440.
2) UDP <=> UTP. ATP + UDP <=> ADP + UTP (R00156, EC 2.7.4.6). Catalysed by nucleoside-diphosphate kinase: B5P37_11400.
3) UTP => CTP. ATP + UTP + Ammonia <=> ADP + Orthophosphate + CTP (R00571, EC 6.3.4.2). Catalysed by CTP synthase: B5P37_02650. Alternatively: ATP + UTP + L-Glutamine + H2O <=> ADP + Orthophosphate + CTP + L-Glutamate (R00573, EC 6.3.4.2). Catalysed by CTP synthase: B5P37_02650.
4) CTP <=> CDP. ATP + CDP <=> ADP + CTP (R00570, EC 2.7.4.6). Catalysed by nucleoside-diphosphate kinase: B5P37_11400.

NAD biosynthesis, aspartate => quinolinate => NAD (module M00115, complete in this genome)
1) L-Aspartate => Iminoaspartate. L-Aspartate + Oxygen <=> Iminoaspartate + Hydrogen peroxide (R00481, EC 1.4.3.16). Catalysed by L-aspartate oxidase: B5P37_05725.
2) Iminoaspartate => Quinolinate. Quinolinate + 2 H2O + Orthophosphate <=> Iminoaspartate + Glycerone phosphate (R04292, EC 2.5.1.72). Catalysed by quinolinate synthase: B5P37_05735.
3) Quinolinate => Nicotinate D-ribonucleotide. Nicotinate D-ribonucleotide + Diphosphate + CO2 <=> Quinolinate + 5-Phospho-alpha-D-ribose 1-diphosphate (R03348, EC 2.4.2.19). Catalysed by nicotinate-nucleotide pyrophosphorylase (carboxylating): B5P37_05730.
4) Nicotinate D-ribonucleotide => Deamino-NAD+. ATP + Nicotinate D-ribonucleotide <=> Diphosphate + Deamino-NAD+ (R03005, EC 2.7.7.18). Catalysed by nicotinate-nucleotide adenylyltransferase: B5P37_00325.
5) Deamino-NAD+ => NAD+. ATP + Deamino-NAD+ + Ammonia <=> AMP + Diphosphate + NAD+ (R00189, EC 6.3.1.5). Catalysed by NAD+ synthase: B5P37_02015.

Pantothenate biosynthesis, valine/L-aspartate => pantothenate (module M00119, complete in this genome)
1) L-Valine <=> 3-Methyl-2-oxobutanoic acid. L-Valine + 2-Oxoglutarate <=> 3-Methyl-2-oxobutanoic acid + L-Glutamate (R01214, EC 2.6.1.42). Catalysed by branched-chain amino acid aminotransferase: B5P37_07190.
2) 3-Methyl-2-oxobutanoic acid => 2-Dehydropantoate. 5,10-Methylenetetrahydrofolate + 3-Methyl-2-oxobutanoic acid + H2O <=> Tetrahydrofolate + 2-Dehydropantoate (R01226, EC 2.1.2.11). Catalysed by 3-methyl-2-oxobutanoate hydroxymethyltransferase: B5P37_06480.
3) 2-Dehydropantoate => (R)-Pantoate. (R)-Pantoate + NADP+ <=> 2-Dehydropantoate + NADPH + H+ (R02472, EC 1.1.1.169). Catalysed by 2-dehydropantoate 2-reductase: B5P37_04935, B5P37_06475, B5P37_07305.
4) New starting compound: L-Aspartate => beta-Alanine. L-Aspartate <=> beta-Alanine + CO2 (R00489, EC 4.1.1.11). Catalysed by aspartate 1-decarboxylase: B5P37_06490.
5) (R)-Pantoate + beta-Alanine => Pantothenate. ATP + (R)-Pantoate + beta-Alanine <=> AMP + Diphosphate + Pantothenate (R02473, EC 6.3.2.1). Catalysed by pantoate--beta-alanine ligase: B5P37_06485.

Coenzyme A biosynthesis, pantothenate => CoA (module M00120, complete in this genome)
1) Pantothenate => D-4'-Phosphopantothenate. ATP + Pantothenate <=> ADP + D-4'-Phosphopantothenate (R03018, EC 2.7.1.33). Catalysed by type II pantothenate kinase: B5P37_02670.
2) D-4'-Phosphopantothenate => (R)-4'-Phosphopantothenoyl-L-cysteine. CTP + D-4'-Phosphopantothenate + L-Cysteine <=> CMP + Diphosphate + (R)-4'-Phosphopantothenoyl-L-cysteine (R04231, EC 6.3.2.5). Catalysed by phosphopantothenoylcysteine decarboxylase / phosphopantothenate---cysteine ligase: B5P37_10185.
3) (R)-4'-Phosphopantothenoyl-L-cysteine => Pantetheine 4'-phosphate. (R)-4'-Phosphopantothenoyl-L-cysteine <=> Pantetheine 4'-phosphate + CO2 (R03269, EC 4.1.1.36). Catalysed by phosphopantothenoylcysteine decarboxylase / phosphopantothenate---cysteine ligase: B5P37_10185.
4) Pantetheine 4'-phosphate => Dephospho-CoA. ATP + Pantetheine 4'-phosphate <=> Diphosphate + Dephospho-CoA (R03035, EC 2.7.7.3). Catalysed by pantetheine-phosphate adenylyltransferase: B5P37_09690.
5) Dephospho-CoA => CoA. ATP + Dephospho-CoA <=> ADP + CoA (R00130, EC 2.7.1.24). Catalysed by dephospho-CoA kinase: B5P37_00730.

Biotin biosynthesis, pimeloyl-ACP/CoA => biotin (module M00123, complete in this genome)
1) Pimeloyl-[acyl-carrier protein] => 8-Amino-7-oxononanoate. Pimeloyl-[acyl-carrier protein] + L-Alanine <=> 8-Amino-7-oxononanoate + Acyl-carrier protein + CO2 (R10124, EC 2.3.1.47). Catalysed by 8-amino-7-oxononanoate synthase: B5P37_05425.
2) New starting compound: Pimeloyl-CoA => 8-Amino-7-oxononanoate. Pimeloyl-CoA + L-Alanine <=> 8-Amino-7-oxononanoate + CoA + CO2 (R03210, EC 2.3.1.47). Catalysed by 8-amino-7-oxononanoate synthase: B5P37_05425.
3) 8-Amino-7-oxononanoate => 7,8-Diaminononanoate. S-Adenosyl-L-methionine + 8-Amino-7-oxononanoate <=> S-Adenosyl-4-methylthio-2-oxobutanoate + 7,8-Diaminononanoate (R03231, EC 2.6.1.62). Catalysed by adenosylmethionine---8-amino-7-oxononanoate aminotransferase: B5P37_05430.
4) 7,8-Diaminononanoate => Dethiobiotin. ATP + 7,8-Diaminononanoate + CO2 <=> ADP + Orthophosphate + Dethiobiotin (R03182, EC 6.3.3.3). Catalysed by dethiobiotin synthetase: B5P37_05435.
5) Dethiobiotin => Biotin. Dethiobiotin + Sulfur donor + 2 S-Adenosyl-L-methionine + 2 e- + 2 H+ <=> Biotin + 2 L-Methionine + 2 5'-Deoxyadenosine (R01078, EC 2.8.1.6). Catalysed by biotin synthase: B5P37_06215.

Molybdenum cofactor biosynthesis, GTP => molybdenum cofactor (module M00880, complete in this genome)
1) GTP => (8S)-3',8-Cyclo-7,8-dihydroguanosine 5'-triphosphate. GTP + S-Adenosyl-L-methionine + Reduced acceptor <=> (8S)-3',8-Cyclo-7,8-dihydroguanosine 5'-triphosphate + 5'-Deoxyadenosine + L-Methionine + Acceptor (R09394, EC 4.1.99.22). Catalysed by GTP 3',8-cyclase: B5P37_03400.
2) (8S)-3',8-Cyclo-7,8-dihydroguanosine 5'-triphosphate => Precursor Z. (8S)-3',8-Cyclo-7,8-dihydroguanosine 5'-triphosphate + H2O <=> Precursor Z + Diphosphate (R11372, EC 4.6.1.17). Catalysed by cyclic pyranopterin monophosphate synthase: B5P37_03430.
3) Precursor Z => Molybdopterin. Precursor Z + 2 Thiocarboxy-[sulfur-carrier protein] <=> Molybdopterin + 2 Sulfur-carrier protein (R09395, EC 2.8.1.12). Catalysed by molybdopterin synthase catalytic subunit: B5P37_03415.
4) Molybdopterin => Adenylated molybdopterin. ATP + Molybdopterin <=> Diphosphate + Adenylated molybdopterin (R09726, EC 2.7.7.75). Catalysed by molybdopterin adenylyltransferase: B5P37_03435.
5) Adenylated molybdopterin => Molybdoenzyme molybdenum cofactor. Adenylated molybdopterin + Molybdate <=> Molybdoenzyme molybdenum cofactor + AMP + H2O (R09735, EC 2.10.1.1). Catalysed by molybdopterin molybdotransferase: B5P37_03425.

Adenine ribonucleotide biosynthesis, IMP => ADP,ATP (module M00049, complete in this genome)
1) IMP => N6-(1,2-Dicarboxyethyl)-AMP. GTP + IMP + L-Aspartate <=> GDP + Orthophosphate + N6-(1,2-Dicarboxyethyl)-AMP (R01135, EC 6.3.4.4). Catalysed by adenylosuccinate synthase: B5P37_05880.
2) N6-(1,2-Dicarboxyethyl)-AMP => AMP. N6-(1,2-Dicarboxyethyl)-AMP <=> Fumarate + AMP (R01083, EC 4.3.2.2). Catalysed by adenylosuccinate lyase: B5P37_02000.
3) AMP => ADP. ATP + AMP <=> 2 ADP (R00127, EC 2.7.4.3). Catalysed by adenylate kinase: B5P37_03220.
4) ADP => ATP. ATP + NDP <=> ADP + Nucleoside triphosphate (R00331, EC 2.7.4.6). Catalysed by nucleoside-diphosphate kinase: B5P37_11400.

C1-unit interconversion, prokaryotes (module M00140, complete in this genome)
1) Tetrahydrofolate => 5,10-Methylenetetrahydrofolate. 5,10-Methylenetetrahydrofolate + Glycine + H2O <=> Tetrahydrofolate + L-Serine (R00945, EC 2.1.2.1). Catalysed by glycine hydroxymethyltransferase: B5P37_02575.
2) 5,10-Methylenetetrahydrofolate <=> 5,10-Methenyltetrahydrofolate. 5,10-Methylenetetrahydrofolate + NADP+ <=> 5,10-Methenyltetrahydrofolate + NADPH (R01220, EC 1.5.1.5). Catalysed by methylenetetrahydrofolate dehydrogenase (NADP+) / methenyltetrahydrofolate cyclohydrolase: B5P37_09385.
3) 5,10-Methenyltetrahydrofolate <=> 10-Formyltetrahydrofolate. 5,10-Methenyltetrahydrofolate + H2O <=> 10-Formyltetrahydrofolate + H+ (R01655, EC 3.5.4.9). Catalysed by methylenetetrahydrofolate dehydrogenase (NADP+) / methenyltetrahydrofolate cyclohydrolase: B5P37_09385.
4) 10-Formyltetrahydrofolate => Tetrahydrofolate. Tetrahydrofolate + Formate + ATP <=> ADP + Orthophosphate + 10-Formyltetrahydrofolate (R00943, EC 6.3.4.3). Catalysed by formate--tetrahydrofolate ligase: B5P37_00945.

Lipoic acid biosynthesis, animals and bacteria, octanoyl-ACP => dihydrolipoyl-H => dihydrolipoyl-E2 (module M00883, complete in this genome)
1) Octanoyl-[acp] => [Glycine cleavage system H]-N6-octanoyl-L-lysine. Octanoyl-[acp] + Glycine cleavage system H <=> [Glycine cleavage system H]-N6-octanoyl-L-lysine + Acyl-carrier protein (R12428, EC 2.3.1.181). Catalysed by lipoyl(octanoyl) transferase: B5P37_11710.
2) [Glycine cleavage system H]-N6-octanoyl-L-lysine => Dihydrolipoylprotein. [Glycine cleavage system H]-N6-octanoyl-L-lysine + [Fe-S] cluster scaffold protein carrying a [4Fe-4S]2+ cluster + 2 S-Adenosyl-L-methionine + 2 Reduced [2Fe-2S] ferredoxin + 8 H+ <=> Dihydrolipoylprotein + [Fe-S] cluster scaffold protein + 2 Hydrogen sulfide + 4 Fe2+ + 2 L-Methionine + 2 5'-Deoxyadenosine + 2 Oxidized [2Fe-2S] ferredoxin (R12424, EC 2.8.1.8). Catalysed by lipoyl synthase: B5P37_08630.
3) Dihydrolipoylprotein => Enzyme N6-(dihydrolipoyl)lysine. Dihydrolipoylprotein + Lipoyl-carrier protein E2 <=> Glycine cleavage system H + Enzyme N6-(dihydrolipoyl)lysine (R12432, EC 2.3.1.204). Catalysed by lipoyl-[GcvH]:protein N-lipoyltransferase: B5P37_07375.

Heme biosynthesis, plants and bacteria, glutamate => heme (module M00121, partly present)
1) L-Glutamate => L-Glutamyl-tRNA(Glu). tRNA(Glu) + L-Glutamate + ATP <=> L-Glutamyl-tRNA(Glu) + Diphosphate + AMP (R05578, EC 6.1.1.24). Catalysed by nondiscriminating glutamyl-tRNA synthetase: B5P37_07065.
2) L-Glutamyl-tRNA(Glu) => (S)-4-Amino-5-oxopentanoate. Reaction R04109 (B5P37_00655), as in step 1 of module M00926.
3) (S)-4-Amino-5-oxopentanoate => 5-Aminolevulinate. Reaction R02272 (B5P37_00630, B5P37_01740), as in step 2 of module M00926.
4) 5-Aminolevulinate => Porphobilinogen. Reaction R00036 (B5P37_00635), as in step 3 of module M00926.
5) Porphobilinogen => Hydroxymethylbilane. Reaction R00084 (B5P37_00645), as in step 4 of module M00926.
6) Hydroxymethylbilane => Uroporphyrinogen III. Reaction R03165 (B5P37_00640), as in step 5 of module M00926.
7) Uroporphyrinogen III => Coproporphyrinogen III. Reaction R03197 (B5P37_01390), as in step 6 of module M00926.
8) Coproporphyrinogen III => Protoporphyrinogen IX. Reaction R03220 or R06895. No gene is listed for this step.
9) Protoporphyrinogen IX => Protoporphyrin. Protoporphyrinogen IX + 3 Oxygen <=> Protoporphyrin + 3 Hydrogen peroxide (R03222, EC 1.3.3.4). Catalysed by protoporphyrinogen/coproporphyrinogen III oxidase: B5P37_01380.
10) Protoporphyrin => Heme. Protoporphyrin + Fe2+ <=> Heme + 2 H+ (R00310, EC 4.98.1.1). Catalysed by protoporphyrin/coproporphyrin ferrochelatase: B5P37_01385.

Pimeloyl-ACP biosynthesis, BioC-BioH pathway, malonyl-ACP => pimeloyl-ACP (module M00572, partly present)
1) Malonyl-[acyl-carrier protein] => Malonyl-[acp] methyl ester. Reaction R09543. No gene is listed for this step.
2) Malonyl-[acp] methyl ester => 3-Ketoglutaryl-[acp] methyl ester. Malonyl-[acp] methyl ester + Malonyl-[acyl-carrier protein] <=> 3-Ketoglutaryl-[acp] methyl ester + CO2 + Acyl-carrier protein (R10115, EC 2.3.1.179). Catalysed by 3-oxoacyl-[acyl-carrier-protein] synthase II: B5P37_08875.
3) 3-Ketoglutaryl-[acp] methyl ester => 3-Hydroxyglutaryl-[acp] methyl ester. 3-Ketoglutaryl-[acp] methyl ester + NADPH + H+ <=> 3-Hydroxyglutaryl-[acp] methyl ester + NADP+ (R10116, EC 1.1.1.100). Catalysed by 3-oxoacyl-[acyl-carrier protein] reductase: B5P37_10295, B5P37_10585.
4) 3-Hydroxyglutaryl-[acp] methyl ester => Enoylglutaryl-[acp] methyl ester. 3-Hydroxyglutaryl-[acp] methyl ester <=> Enoylglutaryl-[acp] methyl ester + H2O (R10117, EC 4.2.1.59). Catalysed by 3-hydroxyacyl-[acyl-carrier-protein] dehydratase: B5P37_02500.
5) Enoylglutaryl-[acp] methyl ester => Glutaryl-[acp] methyl ester. Enoylglutaryl-[acp] methyl ester + NADPH + H+ <=> Glutaryl-[acp] methyl ester + NADP+ (R10118, EC 1.3.1.10). Catalysed by enoyl-[acyl-carrier protein] reductase I: B5P37_09035.
6) Glutaryl-[acp] methyl ester => 3-Ketopimeloyl-[acp] methyl ester. Glutaryl-[acp] methyl ester + Malonyl-[acyl-carrier protein] <=> 3-Ketopimeloyl-[acp] methyl ester + CO2 + Acyl-carrier protein (R10119, EC 2.3.1.179). Catalysed by 3-oxoacyl-[acyl-carrier-protein] synthase II: B5P37_08875.
7) 3-Ketopimeloyl-[acp] methyl ester => 3-Hydroxypimeloyl-[acp] methyl ester. 3-Ketopimeloyl-[acp] methyl ester + NADPH + H+ <=> 3-Hydroxypimeloyl-[acp] methyl ester + NADP+ (R10120, EC 1.1.1.100). Catalysed by 3-oxoacyl-[acyl-carrier protein] reductase: B5P37_10295, B5P37_10585.
8) 3-Hydroxypimeloyl-[acp] methyl ester => Enoylpimeloyl-[acp] methyl ester. 3-Hydroxypimeloyl-[acp] methyl ester <=> Enoylpimeloyl-[acp] methyl ester + H2O (R10121, EC 4.2.1.59). Catalysed by 3-hydroxyacyl-[acyl-carrier-protein] dehydratase: B5P37_02500.
9) Enoylpimeloyl-[acp] methyl ester => Pimeloyl-[acyl-carrier protein] methyl ester. Enoylpimeloyl-[acp] methyl ester + NADPH + H+ <=> Pimeloyl-[acyl-carrier protein] methyl ester + NADP+ (R10122, EC 1.3.1.10). Catalysed by enoyl-[acyl-carrier protein] reductase I: B5P37_09035.
10) Pimeloyl-[acyl-carrier protein] methyl ester => Pimeloyl-[acyl-carrier protein]. Reaction R09725. No gene is listed for this step.

Thiamine biosynthesis, prokaryotes, AIR (+ DXP/glycine) => TMP/TPP (module M00895, partly present)
1) Sulfur-carrier protein => Adenylyl-[sulfur-carrier protein]. Sulfur-carrier protein + ATP <=> Adenylyl-[sulfur-carrier protein] + Diphosphate (R07459, EC 2.7.7.73). Catalysed by sulfur carrier protein ThiS adenylyltransferase: B5P37_07785.
2) Adenylyl-[sulfur-carrier protein] => Thiocarboxy-[sulfur-carrier protein]. [Enzyme]-S-sulfanylcysteine + Adenylyl-[sulfur-carrier protein] + Reduced acceptor <=> AMP + Thiocarboxy-[sulfur-carrier protein] + [Enzyme]-cysteine + Acceptor (R07461, EC 2.8.1.4). Catalysed by tRNA uracil 4-sulfurtransferase: B5P37_00865.
3) New starting compound: Glycine => Iminoglycine. Glycine + Oxygen <=> Iminoglycine + Hydrogen peroxide (R07463, EC 1.4.3.19). Catalysed by glycine oxidase: B5P37_06265.
4) 1-Deoxy-D-xylulose 5-phosphate + Iminoglycine + Thiocarboxy-[sulfur-carrier protein] => 2-[(2R,5Z)-2-Carboxy-4-methylthiazol-5(2H)-ylidene]ethyl phosphate. 1-Deoxy-D-xylulose 5-phosphate + Iminoglycine + Thiocarboxy-[sulfur-carrier protein] <=> 2-[(2R,5Z)-2-Carboxy-4-methylthiazol-5(2H)-ylidene]ethyl phosphate + Sulfur-carrier protein + 2 H2O (R10247, EC 2.8.1.10). Catalysed by thiazole synthase: B5P37_07780.
5) 2-[(2R,5Z)-2-Carboxy-4-methylthiazol-5(2H)-ylidene]ethyl phosphate <=> 2-(2-Carboxy-4-methylthiazol-5-yl)ethyl phosphate (R09977, EC 5.3.99.10). Catalysed by thiazole tautomerase (transcriptional regulator TenI): B5P37_07770.
6) New starting compound: Aminoimidazole ribotide => 4-Amino-2-methyl-5-(phosphooxymethyl)pyrimidine. Aminoimidazole ribotide + S-Adenosyl-L-methionine <=> 4-Amino-2-methyl-5-(phosphooxymethyl)pyrimidine + 5'-Deoxyadenosine + L-Methionine + Formate + CO (R03472, EC 4.1.99.17). Catalysed by phosphomethylpyrimidine synthase: B5P37_04860.
7) 4-Amino-2-methyl-5-(phosphooxymethyl)pyrimidine => 4-Amino-5-hydroxymethyl-2-methylpyrimidine diphosphate. ATP + 4-Amino-2-methyl-5-(phosphooxymethyl)pyrimidine <=> ADP + 4-Amino-5-hydroxymethyl-2-methylpyrimidine diphosphate (R04509, EC 2.7.4.7). Catalysed by hydroxymethylpyrimidine/phosphomethylpyrimidine kinase: B5P37_02480.
8) 4-Amino-5-hydroxymethyl-2-methylpyrimidine diphosphate + 2-(2-Carboxy-4-methylthiazol-5-yl)ethyl phosphate => Thiamin monophosphate. 4-Amino-5-hydroxymethyl-2-methylpyrimidine diphosphate + 2-(2-Carboxy-4-methylthiazol-5-yl)ethyl phosphate <=> Thiamin monophosphate + Diphosphate + CO2 (R10712, EC 2.5.1.3). Catalysed by thiamine-phosphate pyrophosphorylase: B5P37_02470.
9) Thiamin monophosphate => Thiamin diphosphate. Reaction R00617. No gene is listed for this step.

De novo pyrimidine biosynthesis, glutamine (+ PRPP) => UMP (module M00051, partly present)
1) L-Glutamine => Carbamoyl phosphate. 2 ATP + L-Glutamine + HCO3- + H2O <=> 2 ADP + Orthophosphate + L-Glutamate + Carbamoyl phosphate (R00575, EC 6.3.5.5). Catalysed by carbamoyl-phosphate synthase large subunit: B5P37_10070; carbamoyl-phosphate synthase small subunit: B5P37_10065.
2) Carbamoyl phosphate => N-Carbamoyl-L-aspartate. Reaction R01397. No gene is listed for this step.
3) N-Carbamoyl-L-aspartate => (S)-Dihydroorotate. (S)-Dihydroorotate + H2O <=> N-Carbamoyl-L-aspartate (R01993, EC 3.5.2.3). Catalysed by dihydroorotase: B5P37_10060.
4) (S)-Dihydroorotate => Orotate. (S)-Dihydroorotate + NAD+ <=> Orotate + H+ + NADH (R01869, EC 1.3.1.14). Catalysed by dihydroorotate dehydrogenase electron transfer subunit: B5P37_10075; dihydroorotate dehydrogenase (NAD+) catalytic subunit: B5P37_10080.
5) Orotate + 5-Phospho-alpha-D-ribose 1-diphosphate => Orotidine 5'-phosphate. Orotidine 5'-phosphate + Diphosphate <=> Orotate + 5-Phospho-alpha-D-ribose 1-diphosphate (R01870, EC 2.4.2.10). Catalysed by orotate phosphoribosyltransferase: B5P37_10090.
6) Orotidine 5'-phosphate => UMP. Orotidine 5'-phosphate <=> UMP + CO2 (R00965, EC 4.1.1.23). Catalysed by orotidine-5'-phosphate decarboxylase: B5P37_10085.

Further reactions
* 2-Methoxy-6-all-trans-polyprenyl-1,4-benzoquinol => 5-Methoxy-2-methyl-3-(all-trans-polyprenyl)benzene-1,4-diol. S-Adenosyl-L-methionine + 2-Methoxy-6-all-trans-polyprenyl-1,4-benzoquinol <=> S-Adenosyl-L-homocysteine + 5-Methoxy-2-methyl-3-(all-trans-polyprenyl)benzene-1,4-diol (R09737, EC 2.1.1.201). Catalysed by demethylmenaquinone methyltransferase / 2-methoxy-6-polyprenyl-1,4-benzoquinol methylase: B5P37_11410.
* D-Fructose 6-phosphate => D-Mannose 6-phosphate. D-Mannose 6-phosphate <=> D-Fructose 6-phosphate (R00772, EC 5.3.1.8). Catalysed by mannose-6-phosphate isomerase: B5P37_02715.
* D-Glucose 1-phosphate => UDP-glucose. UTP + D-Glucose 1-phosphate <=> Diphosphate + UDP-glucose (R00289, EC 2.7.7.9). Catalysed by UTP--glucose-1-phosphate uridylyltransferase: B5P37_04905.
* Thiamin monophosphate => Thiamine. Thiamin monophosphate + H2O <=> Thiamine + Orthophosphate (R02135, EC 3.1.3.1). Catalysed by alkaline phosphatase: B5P37_04835.
* Thiamine => Thiamin diphosphate. ATP + Thiamine <=> AMP + Thiamin diphosphate (R00619, EC 2.7.6.2). Catalysed by thiamine pyrophosphokinase: B5P37_10245.
* Pimelate => Pimeloyl-CoA. ATP + Pimelate + CoA <=> AMP + Diphosphate + Pimeloyl-CoA (R03209, EC 6.2.1.14). Catalysed by 6-carboxyhexanoate--CoA ligase: B5P37_05420.
* 3-Aminopropanal => beta-Alanine. 3-Aminopropanal + NAD+ + H2O <=> beta-Alanine + NADH + H+ (R00904, EC 1.2.1.3). Catalysed by aldehyde dehydrogenase (NAD+): B5P37_02620, B5P37_04130.
* 8-Amino-7-(carboxyamino)nonanoate => Dethiobiotin. 8-Amino-7-(carboxyamino)nonanoate + ATP <=> Dethiobiotin + ADP + Orthophosphate (R12934, EC 6.3.3.3). Catalysed by dethiobiotin synthetase: B5P37_05435.
* [Lipoyl-carrier protein E2]-N6-octanoyl-L-lysine => Enzyme N6-(dihydrolipoyl)lysine. [Lipoyl-carrier protein E2]-N6-octanoyl-L-lysine + [Fe-S] cluster scaffold protein carrying a [4Fe-4S]2+ cluster + 2 S-Adenosyl-L-methionine + 2 Reduced [2Fe-2S] ferredoxin + 8 H+ <=> Enzyme N6-(dihydrolipoyl)lysine + [Fe-S] cluster scaffold protein + 2 Hydrogen sulfide + 4 Fe2+ + 2 L-Methionine + 2 5'-Deoxyadenosine + 2 Oxidized [2Fe-2S] ferredoxin (R12423, EC 2.8.1.8). Catalysed by lipoyl synthase: B5P37_08630.
* D-Ribose 5-phosphate + D-Glyceraldehyde 3-phosphate + L-Glutamine => Pyridoxal phosphate. D-Ribose 5-phosphate + D-Glyceraldehyde 3-phosphate + L-Glutamine <=> Pyridoxal phosphate + L-Glutamate + 3 H2O + Orthophosphate (R10089, EC 4.3.3.6). Catalysed by pyridoxal 5'-phosphate synthase pdxS subunit: B5P37_06990; pyridoxal 5'-phosphate synthase pdxT subunit: B5P37_06995.
* Chorismate => 4-Amino-4-deoxychorismate. Chorismate + L-Glutamine <=> 4-Amino-4-deoxychorismate + L-Glutamate (R01716, EC 2.6.1.85). Catalysed by para-aminobenzoate synthetase component II: B5P37_07955; para-aminobenzoate synthetase component I: B5P37_07960.
* Heme => Heme O. Heme + H2O + trans,trans-Farnesyl diphosphate <=> Heme O + Diphosphate (R07411, EC 2.5.1.141). Catalysed by heme o synthase: B5P37_09645.
* Heme O => Heme A. Heme O + H2O + 2 Acceptor <=> Heme A + 2 Reduced acceptor (R07412, EC 1.17.99.9). Catalysed by heme a synthase: B5P37_09640.
* GTP => 7,8-Dihydroneopterin 3'-triphosphate. GTP + H2O <=> 7,8-Dihydroneopterin 3'-triphosphate + Formate (R00424, EC 3.5.4.16). Catalysed by GTP cyclohydrolase IB: B5P37_07270.
* 7,8-Dihydroneopterin 3'-triphosphate => 6-Pyruvoyltetrahydropterin. 7,8-Dihydroneopterin 3'-triphosphate <=> 6-Pyruvoyltetrahydropterin + Triphosphate (R04286, EC 4.2.3.12). Catalysed by 6-pyruvoyltetrahydropterin/6-carboxytetrahydropterin synthase: B5P37_07945.
* 4-Methyl-5-(2-phosphooxyethyl)thiazole + 4-Amino-5-hydroxymethyl-2-methylpyrimidine diphosphate => Thiamin monophosphate. 4-Amino-5-hydroxymethyl-2-methylpyrimidine diphosphate + 4-Methyl-5-(2-phosphooxyethyl)thiazole <=> Diphosphate + Thiamin monophosphate (R03223, EC 2.5.1.3). Catalysed by thiamine-phosphate pyrophosphorylase: B5P37_02470.
* NAD+ => NADP+. ATP + NAD+ <=> ADP + NADP+ (R00104, EC 2.7.1.23). Catalysed by NAD+ kinase: B5P37_09015.
* Dihydrofolate <=> Folate. Dihydrofolate + NAD+ <=> Folate + NADH + H+ (R02235, EC 1.5.1.3). Catalysed by dihydrofolate reductase: B5P37_11235.
* Folate => Tetrahydrofolate. Tetrahydrofolate + 2 NAD+ <=> Folate + 2 NADH + 2 H+ (R00937, EC 1.5.1.3). Catalysed by dihydrofolate reductase: B5P37_11235.
* Tetrahydrofolate <=> THF-L-glutamate. ATP + Tetrahydrofolate + L-Glutamate <=> ADP + Orthophosphate + THF-L-glutamate (R00942, EC 6.3.2.17). Catalysed by dihydrofolate synthase / folylpolyglutamate synthase: B5P37_00610.
* Folate => Tetrahydrofolate. Tetrahydrofolate + 2 NADP+ <=> Folate + 2 NADPH + 2 H+ (R00940, EC 1.5.1.3). Catalysed by dihydrofolate reductase: B5P37_11235.
* Dihydrofolate <=> Folate. Dihydrofolate + NADP+ <=> Folate + NADPH + H+ (R02236, EC 1.5.1.3). Catalysed by dihydrofolate reductase: B5P37_11235.
* Thiamine => 5-(2-Hydroxyethyl)-4-methylthiazole + 4-Amino-5-hydroxymethyl-2-methylpyrimidine. Thiamine + H2O <=> 4-Amino-5-hydroxymethyl-2-methylpyrimidine + 5-(2-Hydroxyethyl)-4-methylthiazole + H+ (R02133, EC 3.5.99.2). Catalysed by thiaminase (transcriptional activator TenA): B5P37_02485, B5P37_03870.
* 4-Amino-5-hydroxymethyl-2-methylpyrimidine => 4-Amino-2-methyl-5-(phosphooxymethyl)pyrimidine. ATP + 4-Amino-5-hydroxymethyl-2-methylpyrimidine <=> ADP + 4-Amino-2-methyl-5-(phosphooxymethyl)pyrimidine (R03471, EC 2.7.1.49). Catalysed by hydroxymethylpyrimidine/phosphomethylpyrimidine kinase: B5P37_02480.
* 5-(2-Hydroxyethyl)-4-methylthiazole => 4-Methyl-5-(2-phosphooxyethyl)thiazole. ATP + 5-(2-Hydroxyethyl)-4-methylthiazole <=> ADP + 4-Methyl-5-(2-phosphooxyethyl)thiazole (R04448, EC 2.7.1.50). Catalysed by hydroxyethylthiazole kinase: B5P37_02475.
* Enzyme N6-(dihydrolipoyl)lysine <=> Enzyme N6-(lipoyl)lysine. Enzyme N6-(dihydrolipoyl)lysine + NAD+ <=> Enzyme N6-(lipoyl)lysine + NADH + H+ (R07618, EC 1.8.1.4). Catalysed by dihydrolipoyl dehydrogenase: B5P37_05650, B5P37_09545, B5P37_11615.
* Pyridoxal <=> Pyridoxal phosphate. ATP + Pyridoxal <=> ADP + Pyridoxal phosphate (R00174, EC 2.7.1.35). Catalysed by pyridoxine kinase: B5P37_07330.
* L-Methionine => S-Adenosyl-L-methionine. Orthophosphate + Diphosphate + S-Adenosyl-L-methionine <=> ATP + L-Methionine + H2O (R00177, EC 2.5.1.6). Catalysed by S-adenosylmethionine synthetase: B5P37_01200.
* Nicotinate => Nicotinate D-ribonucleotide. Nicotinate D-ribonucleotide + Diphosphate + ADP + Orthophosphate <=> Nicotinate + 5-Phospho-alpha-D-ribose 1-diphosphate + ATP + H2O + H+ (R01724, EC 6.3.4.21). Catalysed by nicotinate phosphoribosyltransferase: B5P37_02020.
* Pyridoxine <=> Pyridoxine phosphate. ATP + Pyridoxine <=> ADP + Pyridoxine phosphate (R01909, EC 2.7.1.35). Catalysed by pyridoxine kinase: B5P37_07330.
* L-Cysteine => [Enzyme]-S-sulfanylcysteine. [Enzyme]-cysteine + L-Cysteine <=> [Enzyme]-S-sulfanylcysteine + L-Alanine (R07460, EC 2.8.1.7). Catalysed by cysteine desulfurase: B5P37_00445, B5P37_00870, B5P37_05720.
* Octanoic acid => [Lipoyl-carrier protein E2]-N6-octanoyl-L-lysine. ATP + Octanoic acid + Lipoyl-carrier protein E2 <=> [Lipoyl-carrier protein E2]-N6-octanoyl-L-lysine + AMP + Diphosphate (R12429, EC 6.3.1.20). Catalysed by lipoate---protein ligase: B5P37_09195.
* 7,8-Dihydrobiopterin => Tetrahydrobiopterin. Tetrahydrobiopterin + NADP+ <=> 7,8-Dihydrobiopterin + NADPH + H+ (R11765, EC 1.5.1.3). Catalysed by dihydrofolate reductase: B5P37_11235.
* THF-polyglutamate <=> THF-polyglutamate. ATP + THF-polyglutamate(n) + L-Glutamate <=> ADP + Orthophosphate + THF-polyglutamate(n+1) (R04241, EC 6.3.2.17). Catalysed by dihydrofolate synthase / folylpolyglutamate synthase: B5P37_00610.

Modules complete in this genome
* Riboflavin biosynthesis, plants and bacteria, GTP => riboflavin/FMN/FAD (M00125)
* Tetrahydrofolate biosynthesis, GTP => THF (M00126)
* Adenine ribonucleotide biosynthesis, IMP => ADP,ATP (M00049)
* Pyrimidine ribonucleotide biosynthesis, UMP => UDP/UTP,CDP/CTP (M00052)
* C1-unit interconversion, prokaryotes (M00140)
* NAD biosynthesis, aspartate => quinolinate => NAD (M00115)
* Menaquinone biosynthesis, chorismate (+ polyprenyl-PP) => menaquinol (M00116)
* Pantothenate biosynthesis, valine/L-aspartate => pantothenate (M00119)
* Coenzyme A biosynthesis, pantothenate => CoA (M00120)
* Biotin biosynthesis, pimeloyl-ACP/CoA => biotin (M00123)
* Biotin biosynthesis, BioW pathway, pimelate => pimeloyl-CoA => biotin (M00577)
* Siroheme biosynthesis, glutamyl-tRNA => siroheme (M00846)
* Lipoic acid biosynthesis, animals and bacteria, octanoyl-ACP => dihydrolipoyl-H => dihydrolipoyl-E2 (M00883)
* Molybdenum cofactor biosynthesis, GTP => molybdenum cofactor (M00880)
* Heme biosynthesis, bacteria, glutamyl-tRNA => coproporphyrin III => heme (M00926)
* Pyridoxal phosphate biosynthesis, R5P + glyceraldehyde-3P + glutamine => pyridoxal-P (M00916)
